AGORA2 Escherichia coli 2362 75: ROS detoxification
Organism: Escherichia coli 2362 75
3 reactions and 9 genes.

1. Superoxide Dismutase (SPODM), EC 1.15.1.1
   2 H+ + 2 superoxide => Hydrogen peroxide + O2  (cytosol)
   Genes: EC236275_RS00820 or (WP_000007283.1 or EC236275_RS13195) or (EC236275_RS14145 or EC236275_RS13155) or WP_001298528.1
   KEGG R00275; MetaNetX MNXR104498

2. hydrogen peroxide reductase (thioredoxin) (THIORDXi), EC 1.11.1.7
   Hydrogen peroxide + Reduced thioredoxin => 2 H2O + Oxidized thioredoxin  (cytosol)
   Genes: EC236275_RS00100
   MetaNetX MNXR84323

3. Hydrogen-Peroxide:Hydrogen-Peroxide Oxidoreductase Ec:1.11.1.6 (r0010)
   2 Hydrogen peroxide => 2 H2O + O2  (cytosol)
   Genes: (EC236275_RS18370 or EC236275_RS11620) or (EC236275_RS11620 or EC236275_RS18370)
   MetaNetX MNXR1045

Genes: EC236275_RS00820, WP_000007283.1, EC236275_RS13195, EC236275_RS14145, EC236275_RS13155, WP_001298528.1, EC236275_RS00100, EC236275_RS18370, EC236275_RS11620